Steroid biosynthesis in Francisella tularensis subsp. tularensis
Subsystem of 119856.8 (emmamglass/PATHGENN), a genome-scale metabolic model of Francisella tularensis subsp. tularensis. It holds 4 reactions and 1 gene.
The model file names no subsystems; reactions are grouped by the subsystem or pathway that their identifiers have in BiGG, VMH, KEGG or MetaCyc, so a group may be only a fragment of its pathway.
The model names genes by KEGG entries, such as hch:HCH_01597. These are probably homologs, not this organism's own genes.

1. 5alpha-cholest-7-en-3beta-ol, NAD(P)H:oxygen 5-oxidoreductase, EC 1.14.21.6
   Episterol + NADP <=> 5-Dehydroepisterol + NADPH + H+  (cytosol)
   Genes: hch:HCH_01597

2. R07491, EC 1.14.21.6, 1.3.3.-
   Episterol <=> 2 H+ + 5-Dehydroepisterol  (cytosol)
   Genes: hch:HCH_01597

3. rxn07317, EC 1.14.21.6
   delta7-Avenasterol <=> 5-Dehydroavenasterol + 2 H+  (cytosol)
   Genes: hch:HCH_01597

4. Delta7-Sterol-C5(6)-Desaturase, EC 1.14.21.6
   Lathosterol + NADPH + O2 + H+ => Provitamin D3 + 2 H2O + NADP  (cytosol)
   Genes: hch:HCH_01597